Cardiolipin Biosynthesis CL(12:0/i-14:0/i-15:0/i-21:0) (SMP0193781)

Organism: Homo sapiens
Category: Metabolite Pathway / Metabolic

Summary:
Cardiolipin (CL) is an important component of the inner mitochondrial membrane where it constitutes about 20% of the total lipid composition. It is essential for the optimal function of numerous enzymes that are involved in mitochondrial energy metabolism (Wikipedia). Cardiolipin biosynthesis occurs mainly in the mitochondria, but there also exists an alternative synthesis route for CDP-diacylglycerol that takes place in the endoplasmic reticulum. This second route may supplement this pathway. All membrane-localized enzymes are coloured dark green in the image. First, dihydroxyacetone phosphate (or glycerone phosphate) from glycolysis is used by the cytosolic enzyme glycerol-3-phosphate dehydrogenase [NAD(+)] to synthesize sn-glycerol 3-phosphate. Second, the mitochondrial outer membrane enzyme glycerol-3-phosphate acyltransferase esterifies an acyl-group to the sn-1 position of sn-glycerol 3-phosphate to form 1-acyl-sn-glycerol 3-phosphate (lysophosphatidic acid or LPA). Third, the enzyme 1-acyl-sn-glycerol-3-phosphate acyltransferase converts LPA into phosphatidic acid (PA or 1,2-diacyl-sn-glycerol 3-phosphate) by esterifying an acyl-group to the sn-2 position of the glycerol backbone. PA is then transferred to the inner mitochondrial membrane to continue cardiolipin synthesis. Fourth, magnesium-dependent phosphatidate cytidylyltransferase catalyzes the conversion of PA into CDP-diacylglycerol. Fifth, CDP-diacylglycerol--glycerol-3-phosphate 3-phosphatidyltransferase synthesizes phosphatidylglycerophosphate (PGP). Sixth, phosphatidylglycerophosphatase and protein-tyrosine phosphatase dephosphorylates PGP to form phosphatidylglycerol (PG). Last, cardiolipin synthase catalyzes the synthesis of cardiolipin by transferring a phosphatidyl group from a second CDP-diacylglycerol to PG. It requires a divalent metal cation cofactor.

Reactions among these elements:
1. Dihydroxyacetone phosphate + NADH => Glycerol 3-phosphate + NAD; catalyst: Glycerol-3-phosphate dehydrogenase [NAD(+)], cytoplasmic (GPD1)
2. Lauroyl-CoA + Glycerol 3-phosphate => Coenzyme A + LysoPA(12:0/0:0); catalyst: Glycerol-3-phosphate acyltransferase (GPAM), glycerol-3-phosphate acyltransferase

Proteins:
Glycerol-3-phosphate dehydrogenase [NAD(+)], cytoplasmic (GPD1, P21695); 1-Acyl-sn-glycerol-3-phosphate acyltransferase epsilon (AGPAT5, Q9NUQ2); Phosphatidate cytidylyltransferase 2 (CDS2, O95674); CDP-diacylglycerol--glycerol-3-phosphate 3-phosphatidyltransferase, mitochondrial (PGS1, Q32NB8); Phosphatidylglycerophosphatase and protein-tyrosine phosphatase 1 (PTPMT1, Q8WUK0); Cardiolipin synthase (CRLS1, Q9UJA2); Glycerol-3-phosphate acyltransferase

Genes in the diagram:
GPAM

Metabolites:
CDP-DG(i-15:0/i-21:0); Coenzyme A; Cytidine monophosphate; Cytidine triphosphate; Dihydroxyacetone phosphate; Glycerol 3-phosphate; Hydrogen Ion; Isotetradecanoyl-CoA; Lauroyl-CoA; LysoPA(12:0/0:0); NAD; NADH; PG(16:0/16:0); Phosphate; Pyrophosphate; Water

References:
PMID 16678169, PMID 21173190, PMID 22409430, PMID 16460752, PMID 24549054, PMID 7772607, PMID 14702039, PMID 17974005